One subsystem of BiGGr 562_58147, a genome-scale metabolic model of Escherichia coli (genome 562.58147): 17 reactions and 18 genes.
The model file names no subsystems; reactions are grouped by the subsystem or pathway that their identifiers have in BiGG, VMH, KEGG or MetaCyc, so a group may be only a fragment of its pathway.

reaction | equation | compartment | EC | gene rule | PMID
allantoinase | 1-(5-hydroxy-2-oxo-2,3-dihydroimidazol-4-yl)urea + H2O -> allantoate + hydron | cytosol | 3.5.2.5 | GMEPEEMA_03334 | -
Allantoate amidinohydrolase | allantoate + H2O + 2 hydron -> CO2 + ammonium + (S)-2-ureidoglycine zwitterion | cytosol | - | GMEPEEMA_03330 | -
ureidoglycine aminohydrolase | H2O + (S)-2-ureidoglycine zwitterion -> ammonium + (-)-ureidoglycolate | cytosol | - | GMEPEEMA_03331 | -
Ureidoglycolate hydrolase | H2O + 2 hydron + (-)-ureidoglycolate -> CO2 + glyoxylate + 2 ammonium | cytosol | 3.5.1.116, 3.5.3.19 | GMEPEEMA_03341 | -
Cyanate aminohydrolase | cyanate + hydrogencarbonate + 3 hydron -> 2 CO2 + ammonium | cytosol | 4.2.1.104 | GMEPEEMA_03498 | -
Carbamate kinase | ATP(4-) + CO2 + ammonium <-> ADP(3-) + carbamoyl phosphate(2-) + 2 hydron | cytosol | 2.7.2.2 | GMEPEEMA_03325 | -
NADH:flavorubredoxin oxidoreductase | hydron + NADH(2-) + 2 nitric oxide -> H2O + dinitrogen oxide + NAD(1-) | cytosol | 1.7.1.14 | GMEPEEMA_01146 and GMEPEEMA_01147 | -
Nitrate reductase (Ubiquinol-8) | nitrate [periplasm] + ubiquinol-8 [cytosol] -> H2O [periplasm] + nitrite [periplasm] + ubiquinone-8 [cytosol] | several | - | GMEPEEMA_02372 | -
Nitrite Reductase (Menaquinole-8, periplasm) | 2 hydron [periplasm] + 3 menaquinol-8 [cytosol] + nitrite [periplasm] -> 2 H2O [periplasm] + 3 menaquinone-8 [cytosol] + ammonium [periplasm] | several | - | GMEPEEMA_04264 and GMEPEEMA_04263 and GMEPEEMA_04262 and GMEPEEMA_04261 | -
Nitrite Reductase (Ubiquinole-8, periplasm) | 2 hydron [periplasm] + nitrite [periplasm] + 3 ubiquinol-8 [cytosol] -> 2 H2O [periplasm] + ammonium [periplasm] + 3 ubiquinone-8 [cytosol] | several | - | GMEPEEMA_04264 and GMEPEEMA_04263 and GMEPEEMA_04262 and GMEPEEMA_04261 | -
Nitrate reductase (Menaquinol-8) (periplasm) | menaquinol-8 [cytosol] + nitrate [periplasm] -> H2O [periplasm] + menaquinone-8 [cytosol] + nitrite [periplasm] | several | - | (GMEPEEMA_01662 and GMEPEEMA_01665) and GMEPEEMA_01666 | -
nitric oxide dioxygenase | NADPH(4-) + 2 nitric oxide + 2 dioxygen -> hydron + NADP(3-) + 2 nitrate | cytosol | 1.14.12.17 | GMEPEEMA_01274 | -
nitric oxide dioxygenase | NADH(2-) + 2 nitric oxide + 2 dioxygen -> hydron + NAD(1-) + 2 nitrate | cytosol | 1.14.12.17 | GMEPEEMA_01274 | -
4-(2-Aminoethyl)-1,2-benzenediol:oxygen oxidoreductase(deaminating)(flavin-containing) | dopaminium(1+) + H2O + dioxygen -> 3,4-dihydroxyphenylacetaldehyde + hydrogen peroxide + ammonium | periplasm | 1.4.3.21, 1.4.3.4, 1.4.9.2 | GMEPEEMA_02455 | -
Tyramine:oxygen oxidoreductase(deaminating)(flavin-containing) (periplasm) | H2O + dioxygen + tyraminium -> (4-hydroxyphenyl)acetaldehyde + hydrogen peroxide + ammonium | periplasm | 1.4.3.21, 1.4.3.22, 1.4.3.4 | GMEPEEMA_02455 | -
Phenethylamine oxidase | H2O + dioxygen + 2-phenylethanaminium -> hydrogen peroxide + ammonium + phenylacetaldehyde | periplasm | 1.4.3.21, 1.4.3.22, 1.4.3.4 | GMEPEEMA_02455 | -
oxamate transcarbamoylase | oxalurate + phosphate -> carbamoyl phosphate(2-) + oxamate | cytosol | 2.1.3.5 | - | -

Genes: GMEPEEMA_03334, GMEPEEMA_03498, GMEPEEMA_03341, GMEPEEMA_03325, GMEPEEMA_02372, GMEPEEMA_01662, GMEPEEMA_01665, GMEPEEMA_01666, GMEPEEMA_01274, GMEPEEMA_01146, GMEPEEMA_01147, GMEPEEMA_02455, GMEPEEMA_04264, GMEPEEMA_04263, GMEPEEMA_04262, GMEPEEMA_04261, GMEPEEMA_03330, GMEPEEMA_03331

Subsystem: Nitrogen Metabolism